One subsystem of Rectum.out.p_ctg.gfa.seq.fa.len.circular.fa.160 (ParkinsonLab/ChickenGIT_modeling), a genome-scale metabolic model of an organism or community that the file does not name: 17 reactions and 3 genes.

- NAD + Ethanol <-> H+ + Acetaldehyde + NADH in the cytosol. Ethanol:NAD+ oxidoreductase (EC 1.1.1.1), encoded by Rectum_out_p_ctg_gfa_seq_fa_len_circular_920247_917671.
- NAD + Glycerol <-> H+ + NADH + D-Glyceraldehyde in the cytosol. Glycerol:NAD+ oxidoreductase (EC 1.1.1.1), encoded by Rectum_out_p_ctg_gfa_seq_fa_len_circular_920247_917671 or Rectum_out_p_ctg_gfa_seq_fa_len_circular_946589_945759.
- NAD + Retinol <-> H+ + NADH + Retinal in the cytosol. Retinol:NAD+ oxidoreductase (EC 1.1.1.1), encoded by Rectum_out_p_ctg_gfa_seq_fa_len_circular_920247_917671.
- H+ + NADH + Propanal <-> NAD + Optal in the cytosol. Propane-1,3-diol:NAD+ 1-oxidoreductase (EC 1.1.1.1), encoded by Rectum_out_p_ctg_gfa_seq_fa_len_circular_843_2000 or Rectum_out_p_ctg_gfa_seq_fa_len_circular_920247_917671.
- NAD + 2-phenylethanol <-> H+ + NADH + alpha-Tolualdehyde in the cytosol. Phenylethylalcohol:NAD+ oxidoreductase (EC 1.1.1.1), encoded by Rectum_out_p_ctg_gfa_seq_fa_len_circular_920247_917671.
- NAD + Tyrosol <-> H+ + NADH + 4-Hydroxyphenylacetaldehyde in the cytosol. 4-Hydroxyphenylethanol:NAD+ oxidoreductase (EC 1.1.1.1), encoded by Rectum_out_p_ctg_gfa_seq_fa_len_circular_920247_917671.
- NAD + 5beta-Cholestane-3alpha,7alpha,26-triol <-> H+ + NADH + 3alpha,7alpha-Dihydroxy-5beta-cholestan-26-al in the cytosol. rxn03282 (EC 1.1.1.1), encoded by Rectum_out_p_ctg_gfa_seq_fa_len_circular_920247_917671.
- NAD + 3,4-Dihydroxyphenylethyleneglycol <-> H+ + NADH + 3,4-Dihydroxymandelaldehyde in the cytosol. 3,4-Dihydroxyphenylethyleneglycol:NAD+ oxidoreductase (EC 1.1.1.1), encoded by Rectum_out_p_ctg_gfa_seq_fa_len_circular_920247_917671.
- NAD + Isoamyl alcohol <-> H+ + NADH + 3-Methylbutanal in the cytosol. 3-Methylbutanol:NAD(P) oxidoreductase (EC 1.1.1.1), encoded by Rectum_out_p_ctg_gfa_seq_fa_len_circular_920247_917671.
- NAD + 1-Naphthalenemethanol <-> H+ + NADH + 1-Naphthaldehyde in the cytosol. 1-hydroxymethylnaphthalene:NAD+ oxidoreductase (EC 1.1.1.1), encoded by Rectum_out_p_ctg_gfa_seq_fa_len_circular_920247_917671.
- NAD + (2-Naphthyl)methanol <-> H+ + NADH + 2-Naphthaldehyde in the cytosol. (2-naphthyl)methanol:NAD+ oxidoreductase (EC 1.1.1.1), encoded by Rectum_out_p_ctg_gfa_seq_fa_len_circular_920247_917671.
- H+ + NADH + Chloral hydrate -> H2O + NAD + Trichloroethanol in the cytosol. Trichloroethanol:NAD+ oxidoreductase (EC 1.1.1.1), encoded by Rectum_out_p_ctg_gfa_seq_fa_len_circular_920247_917671.
- H+ + NADH + Aldophosphamide <-> NAD + Alcophosphamide in the cytosol. alcophosphamide:NAD+ oxidoreductase (EC 1.1.1.1), encoded by Rectum_out_p_ctg_gfa_seq_fa_len_circular_920247_917671.
- NAD + 2-Phenyl-1,3-propanediol monocarbamate <-> H+ + NADH + 3-Carbamoyl-2-phenylpropionaldehyde in the cytosol. 2-phenyl-1,3-propanediol monocarbamate:NAD+ oxidoreductase (EC 1.1.1.1), encoded by Rectum_out_p_ctg_gfa_seq_fa_len_circular_920247_917671.
- NAD + 4-Hydroxy-5-phenyltetrahydro-1,3-oxazin-2-one <-> H+ + NADH + 5-Phenyl-1,3-oxazinane-2,4-dione in the cytosol. 4-hydroxy-5-phenyltetrahydro-1,3-oxazin-2-one:NAD+ oxidoreductase (EC 1.1.1.1), encoded by Rectum_out_p_ctg_gfa_seq_fa_len_circular_920247_917671.
- NAD + trans-3-Chloro-2-propene-1-ol <-> H+ + NADH + 3-Chloroallyl aldehyde in the cytosol. trans-3-Chloro-2-propene-1-ol:NAD+ oxidoreductase (EC 1.1.1.1), encoded by Rectum_out_p_ctg_gfa_seq_fa_len_circular_920247_917671.
- NAD + cis-3-Chloro-2-propene-1-ol <-> H+ + NADH + cis-3-Chloroallyl aldehyde in the cytosol. cis-3-Chloro-2-propene-1-ol:NAD+ oxidoreductase (EC 1.1.1.1), encoded by Rectum_out_p_ctg_gfa_seq_fa_len_circular_920247_917671.

Genes: Rectum_out_p_ctg_gfa_seq_fa_len_circular_920247_917671, Rectum_out_p_ctg_gfa_seq_fa_len_circular_946589_945759, Rectum_out_p_ctg_gfa_seq_fa_len_circular_843_2000

Subsystem: L-valine degradation II